Benzoate degradation in Helicobacter pylori Aklavik86
Subsystem of Path2Models BMID000000142440, a genome-scale metabolic model of Helicobacter pylori Aklavik86. It holds 2 reactions and 3 genes.
The model assigns no subsystems; reactions are grouped by the KEGG pathway of their KEGG reaction, so a group may be only a fragment of its pathway. Arrows are two-way because the pipeline did not curate directions.

- CoA + acetoacetyl-CoA(4-) <-> 2 acetyl-CoA(4-) in the intracellular. Acetyl-CoA:acetyl-CoA C-acetyltransferase (EC 2.3.1.16, 2.3.1.9), encoded by HPAKL86_03635.
- (3E)-2-oxohex-3-enedioate <-> (3E)-2-oxohex-3-enedioate in the intracellular. R03966 (EC 5.3.2.-, 5.3.2.6), encoded by HPAKL86_03425 or HPAKL86_07259.

Genes: HPAKL86_03635, HPAKL86_03425, HPAKL86_07259